One subsystem of bin_24_unicycler (gzampieri/coco_paper), a genome-scale metabolic model of an organism or community that the file does not name: 4 reactions and 4 genes.
The model file names no subsystems; reactions are grouped by the subsystem or pathway that their identifiers have in BiGG, VMH, KEGG or MetaCyc, so a group may be only a fragment of its pathway.

reaction | equation | compartment | EC | gene rule | PMID
Adenylate kinase (Inorganic triphosphate) | AMP + Inorganic triphosphate <=> ADP + Diphosphate | cytosol | 2.7.4.3 | bin_24_unicycler__1_69 | -
CMP deaminase | CMP + H+ + H2O => Ammonium + UMP | cytosol | 3.5.4.12 | bin_24_unicycler__6_40 | -
CTP synthase  NH3 | ATP + Ammonium + UTP => ADP + CTP + 2 H+ + Phosphate | cytosol | 6.3.4.2 | bin_24_unicycler__1_135 | -
5-Methylcytosine aminohydrolase | H+ + H2O + 5-Methylcytosine <=> Ammonium + Thymine | cytosol | 3.5.4.1 | bin_24_unicycler__13_23 | -

Subsystem: Nucleotide Metabolism